AGORA2 Bacteroides vulgatus ERR1022458: Glycerophospholipid metabolism
Organism: Bacteroides vulgatus ERR1022458
104 reactions and 12 genes.

- 1-acyl-sn-glycerol 3-phosphate(2-) + Dodecanoyl-ACP (n-C12:0ACP) => acyl carrier protein + 1,2-didodecanoyl-sn-glycerol 3-phosphate in the cytosol. 1-tetradecanoyl-sn-glycerol 3-phosphate O-acyltransferase (n-C12:0) (EC 2.3.1.51), encoded by ERR1022458.contigs.RAST.CDS.1495. MetaNetX MNXR68311.
- 2-methylbutanoyl-CoA(4-) + acyl carrier protein <=> 2-methylbutanoyl-ACP,2-methylbutyryl-ACP + Coenzyme A in the cytosol. 2-methylbutanoyl-CoA[acyl-carrier-protein] transferase (EC 2.3.1.180), encoded by ERR1022458.contigs.RAST.CDS.2297. MetaNetX MNXR53357.
- 14-methyl-hexa-decanoyl-ACP + Coenzyme A <=> acyl carrier protein + fa12coa,Anteiso-C17:0 CoA Anteisoheptadecanoyl-CoA in the cytosol. 14-methyl-hexa-decanoyl-ACP[acyl-carrier-protein] transferase (EC 2.3.1.180), encoded by ERR1022458.contigs.RAST.CDS.2297. MetaNetX MNXR53361.
- 12-methyl-tetra-decanoyl-ACP + Coenzyme A <=> acyl carrier protein + fa4coa,Anteiso-C15:0 CoA Anteisopentadecanoyl-CoA in the cytosol. 12-methyl-tetra-decanoyl-ACP[acyl-carrier-protein] transferase (EC 2.3.1.180), encoded by ERR1022458.contigs.RAST.CDS.2297. MetaNetX MNXR53360.
- acyl carrier protein + isobutyryl-CoA(4-) <=> 2-methylpropionyl-ACP,isobutyryl-ACP + Coenzyme A in the cytosol. 2-methylpropionyl-CoA[acyl-carrier-protein] transferase (EC 2.3.1.180), encoded by ERR1022458.contigs.RAST.CDS.2297. MetaNetX MNXR53359.
- 14-methyl-pentadecanoyl-ACP + Coenzyme A <=> acyl carrier protein + fa6coa,Iso-C16:0 CoA Isohexadecanoyl-CoA in the cytosol. 14-methyl-pentadecanoyl-ACP[acyl-carrier-protein] transferase (EC 2.3.1.180), encoded by ERR1022458.contigs.RAST.CDS.2297. MetaNetX MNXR53365.
- 15-methyl-hexa-decanoyl-ACP + Coenzyme A <=> acyl carrier protein + fa11coa, Iso-C17:0 CoA Isoheptadecanoyl-CoA in the cytosol. 15-methyl-hexa-decanoyl-ACP[acyl-carrier-protein] transferase (EC 2.3.1.180), encoded by ERR1022458.contigs.RAST.CDS.2297. MetaNetX MNXR53363.
- 13-methyl-tetra-decanoyl-ACP + Coenzyme A <=> acyl carrier protein + fa3coa,Iso-C15:0 CoA Isopentadecanoyl-CoA in the cytosol. 13-methyl-tetra-decanoyl-ACP[acyl-carrier-protein] transferase (EC 2.3.1.180), encoded by ERR1022458.contigs.RAST.CDS.2297. MetaNetX MNXR53362.
- 12-methyl-tridecanoyl-ACP + Coenzyme A <=> acyl carrier protein + fa1coa,Iso-C14:0 CoA Isotetradecanoyl-CoA in the cytosol. 12-methyl-tridecanoyl-ACP[acyl-carrier-protein] transferase (EC 2.3.1.180), encoded by ERR1022458.contigs.RAST.CDS.2297. MetaNetX MNXR53364.
- acyl carrier protein + Isovaleryl-CoA <=> 3-methylbutanoyl-ACP,isovaleryl-ACP + Coenzyme A in the cytosol. 3-methylbutanoyl-CoA[acyl-carrier-protein] transferase (EC 2.3.1.180), encoded by ERR1022458.contigs.RAST.CDS.2297. MetaNetX MNXR53358.
- Coenzyme A + Palmitoyl-ACP (n-C16:0ACP) <=> acyl carrier protein + Palmitoyl-CoA (n-C16:0CoA) in the cytosol. hexadecanoyl-ACP[acyl-carrier-protein] transferase (EC 2.3.1.180), encoded by ERR1022458.contigs.RAST.CDS.2297. MetaNetX MNXR78083.
- Coenzyme A + Octadecanoyl-ACP (n-C18:0ACP) <=> acyl carrier protein + Stearoyl-CoA (n-C18:0CoA) in the cytosol. stearyl-ACP[acyl-carrier-protein] transferase (EC 2.3.1.180), encoded by ERR1022458.contigs.RAST.CDS.2297. MetaNetX MNXR53368.
- Coenzyme A + Myristoyl-ACP (n-C14:0ACP) <=> acyl carrier protein + Tetradecanoyl-CoA (n-C14:0CoA) in the cytosol. tetradecanoyl-ACP[acyl-carrier-protein] transferase (EC 2.3.1.180), encoded by ERR1022458.contigs.RAST.CDS.2297. MetaNetX MNXR53366.
- 1-tetradecanoyl-sn-glycerol 3-phosphate + Tetradecanoyl-CoA (n-C14:0CoA) => Coenzyme A + 1,2-ditetradecanoyl-sn-glycerol 3-phosphate in the cytosol. myristoyl-1-acylglycerol-3-phosphate O-acyltransferase (EC 2.3.1.51), encoded by ERR1022458.contigs.RAST.CDS.1495. MetaNetX MNXR94333.
- CTP + proton + 1,2-ditetradecanoyl-sn-glycerol 3-phosphate => CDP-1,2-ditetradecanoylglycerol + Diphosphate in the cytosol. CDP-diacylglycerol synthetase (n-C14:0) (EC 2.7.7.41), encoded by ERR1022458.contigs.RAST.CDS.733. MetaNetX MNXR82152.
- CDP-1,2-ditetradecanoylglycerol + L-serine => CMP + proton + phosphatidylserine (ditetradecanoyl, n-C14:0) in the cytosol. Phosphatidylserine syntase (n-C14:0) (EC 2.7.8.8), encoded by ERR1022458.contigs.RAST.CDS.769. MetaNetX MNXR69813.
- proton + phosphatidylserine (ditetradecanoyl, n-C14:0) => Carbon dioxide + phosphatidylethanolamine (ditetradecanoyl, n-C14:0) in the cytosol. Phosphatidylserine decarboxylase (n-C14:0) (EC 4.1.1.65), encoded by ERR1022458.contigs.RAST.CDS.768. MetaNetX MNXR69802.
- 1-octadecanoyl-sn-glycerol 3-phosphate + Stearoyl-CoA (n-C18:0CoA) => Coenzyme A + 1,2-dioctadecanoyl-sn-glycerol 3-phosphate in the cytosol. stearoyl-1-acylglycerol-3-phosphate O-acyltransferase (EC 2.3.1.51), encoded by ERR1022458.contigs.RAST.CDS.1495. MetaNetX MNXR94334.
- CTP + proton + 1,2-dioctadecanoyl-sn-glycerol 3-phosphate => CDP-1,2-dioctadecanoylglycerol + Diphosphate in the cytosol. CDP-diacylglycerol synthetase (n-C18:0) (EC 2.7.7.41), encoded by ERR1022458.contigs.RAST.CDS.733. MetaNetX MNXR82154.
- CDP-1,2-dioctadecanoylglycerol + Glycerol 3-phosphate => CMP + proton + Phosphatidylglycerophosphate (dioctadecanoyl, n-C18:0) in the cytosol. Phosphatidylglycerol synthase (n-C18:0) (EC 2.7.8.5), no gene assigned. MetaNetX MNXR69698.
- Water + Phosphatidylglycerophosphate (dioctadecanoyl, n-C18:0) => Phosphatidylglycerol (dioctadecanoyl, n-C18:0) + hydrogenphosphate in the cytosol. phosphatidylglycerol phosphate phosphatase (n-C18:0) (EC 3.1.3.27), no gene assigned. MetaNetX MNXR69686.
- 2 Phosphatidylglycerol (dioctadecanoyl, n-C18:0) <=> cardiolipin (tetraoctadecanoyl, n-C18:0) + Glycerol in the cytosol. stearoyl-cardiolipin synthase (EC 2.7.8.-), encoded by ERR1022458.contigs.RAST.CDS.1807 or ERR1022458.contigs.RAST.CDS.750. MetaNetX MNXR80555.
- 2 Phosphatidylglycerol (ditetradecanoyl, n-C14:0) <=> cardiolipin (tetratetradecanoyl, n-C14:0) + Glycerol in the cytosol. myristoyl-cardiolipin synthase (EC 2.7.8.-), encoded by ERR1022458.contigs.RAST.CDS.1807 or ERR1022458.contigs.RAST.CDS.750. MetaNetX MNXR94338.
- 2 Phosphatidylglycerol (dihexadecanoyl, n-C16:0) <=> cardiolipin (tetrahexadecanoyl, n-C16:0) + Glycerol in the cytosol. palmitoyl-cardiolipin synthase (EC 2.7.8.-), encoded by ERR1022458.contigs.RAST.CDS.750 or ERR1022458.contigs.RAST.CDS.1807. MetaNetX MNXR80553.
- 2 Phosphatidylglycerol (12-methyl-tetradecanoyl, anteiso-C15) <=> cardiolipin (12-methyl-tetradecanoyl, anteiso-C15) + Glycerol in the cytosol. anteisopentadecanoyl-cardiolipin synthase (EC 2.7.8.-), encoded by ERR1022458.contigs.RAST.CDS.750 or ERR1022458.contigs.RAST.CDS.1807. MetaNetX MNXR80560.
- 2 Phosphatidylglycerol (14-methyl-hexadecanoyl, anteiso-C17) <=> cardiolipin (14-methyl-hexadecanoyl, anteiso-C17) + Glycerol in the cytosol. anteisoheptadecanoyl-cardiolipin synthase (EC 2.7.8.-), encoded by ERR1022458.contigs.RAST.CDS.1807 or ERR1022458.contigs.RAST.CDS.750. MetaNetX MNXR80557.
- 2 Phosphatidylglycerol (12-methyltridecanoyl, iso-C14) <=> cardiolipin (12-methyl-tridecanoyl, iso-C14) + Glycerol in the cytosol. isotetradecanoyl-cardiolipin synthase (EC 2.7.8.-), encoded by ERR1022458.contigs.RAST.CDS.750 or ERR1022458.contigs.RAST.CDS.1807. MetaNetX MNXR80558.
- 2 Phosphatidylglycerol (13-methyltetradecanoyl, iso-C15) <=> cardiolipin (13-methyl-tetradecanoyl, iso-C15) + Glycerol in the cytosol. isopentadecanoyl-cardiolipin synthase (EC 2.7.8.-), encoded by ERR1022458.contigs.RAST.CDS.1807 or ERR1022458.contigs.RAST.CDS.750. MetaNetX MNXR80559.
- 2 Phosphatidylglycerol (14-methylpentadecanoyl, iso-C16) <=> cardiolipin (14-methyl-pentadecanoyl, iso-C16) + Glycerol in the cytosol. isohexadecanoyl-cardiolipin synthase (EC 2.7.8.-), encoded by ERR1022458.contigs.RAST.CDS.750 or ERR1022458.contigs.RAST.CDS.1807. MetaNetX MNXR80561.
- 2 Phosphatidylglycerol (15-methyl-hexadecanoyl, iso-C17) <=> cardiolipin (15-methyl-hexadecanoyl, iso-C17) + Glycerol in the cytosol. isoheptadecanoyl-cardiolipin synthase (EC 2.7.8.-), encoded by ERR1022458.contigs.RAST.CDS.750 or ERR1022458.contigs.RAST.CDS.1807. MetaNetX MNXR80556.
- CDP-1,2-dioctadecanoylglycerol + L-serine => CMP + proton + phosphatidylserine (dioctadecanoyl, n-C18:0) in the cytosol. Phosphatidylserine syntase (n-C18:0) (EC 2.7.8.8), encoded by ERR1022458.contigs.RAST.CDS.769. MetaNetX MNXR69817.
- proton + phosphatidylserine (dioctadecanoyl, n-C18:0) => Carbon dioxide + phosphatidylethanolamine (dioctadecanoyl, n-C18:0) in the cytosol. Phosphatidylserine decarboxylase (n-C18:0) (EC 4.1.1.65), encoded by ERR1022458.contigs.RAST.CDS.768. MetaNetX MNXR69806.
- 1-hexadecanoyl-sn-glycerol 3-phosphate + Palmitoyl-CoA (n-C16:0CoA) => Coenzyme A + 1,2-dihexadecanoyl-sn-glycerol 3-phosphate in the cytosol. palmitoyl-1-acylglycerol-3-phosphate O-acyltransferase (EC 2.3.1.51), encoded by ERR1022458.contigs.RAST.CDS.1495. MetaNetX MNXR94332.
- CTP + proton + 1,2-dihexadecanoyl-sn-glycerol 3-phosphate => CDP-1,2-dihexadecanoylglycerol + Diphosphate in the cytosol. CDP-diacylglycerol synthetase (n-C16:0) (EC 2.7.7.41), encoded by ERR1022458.contigs.RAST.CDS.733. MetaNetX MNXR82153.
- CDP-1,2-dihexadecanoylglycerol + L-serine => CMP + proton + phosphatidylserine (dihexadecanoyl, n-C16:0) in the cytosol. Phosphatidylserine syntase (n-C16:0) (EC 2.7.8.8), encoded by ERR1022458.contigs.RAST.CDS.769. MetaNetX MNXR69815.
- proton + phosphatidylserine (dihexadecanoyl, n-C16:0) => Carbon dioxide + phosphatidylethanolamine (dihexadecanoyl, n-C16:0) in the cytosol. Phosphatidylserine decarboxylase (n-C16:0) (EC 4.1.1.65), encoded by ERR1022458.contigs.RAST.CDS.768. MetaNetX MNXR69804.
- 1-isotetradecanoyl-sn-glycerol 3-phosphate (12-methyl-tridecanoyl, iso-C14) + fa1coa,Iso-C14:0 CoA Isotetradecanoyl-CoA => Coenzyme A + proton + 1,2-diisotetradecanoyl-sn-glycerol 3-phosphate (12-methyl-tridecanoyl, iso-C14) in the cytosol. isotetradecanoyl-1-acylglycerol-3-phosphate O-acyltransferase (EC 2.3.1.51), encoded by ERR1022458.contigs.RAST.CDS.1495. MetaNetX MNXR28673.
- CTP + proton + 1,2-diisotetradecanoyl-sn-glycerol 3-phosphate (12-methyl-tridecanoyl, iso-C14) => CDP-1,2-diisotetradecanoylglycerol (12-methyl-tridecanoyl, iso-C14) + Diphosphate in the cytosol. isotetradecanoyl-phosphatidate cytidylyltransferase (EC 2.7.7.41), encoded by ERR1022458.contigs.RAST.CDS.733. MetaNetX MNXR80503.
- CDP-1,2-diisotetradecanoylglycerol (12-methyl-tridecanoyl, iso-C14) + L-serine => CMP + proton + Phosphatidylserine (12-methyl-tridecanoyl, iso-C14) in the cytosol. isotetradecanoyl-CDPdiacylglycerol-serine O-phosphatidyltransferase (EC 2.7.8.8), encoded by ERR1022458.contigs.RAST.CDS.769. MetaNetX MNXR28685.
- proton + Phosphatidylserine (12-methyl-tridecanoyl, iso-C14) => Carbon dioxide + Phosphatidylethanolamine (12-methyl-tridecanoyl, iso-C14) in the cytosol. isotetradecanoyl-phosphatidylserine decarboxylase (EC 4.1.1.65), encoded by ERR1022458.contigs.RAST.CDS.768. MetaNetX MNXR28691.
- 1-isopentadecanoyl-sn-glycerol 3-phosphate (13-methyl-tetradecanoyl, iso-C15) + fa3coa,Iso-C15:0 CoA Isopentadecanoyl-CoA => Coenzyme A + proton + 1,2-diisopentadecanoyl-sn-glycerol 3-phosphate (13-methyl-tetradecanoyl, iso-C15) in the cytosol. isopentadecanoyl-1-acylglycerol-3-phosphate O-acyltransferase (EC 2.3.1.51), encoded by ERR1022458.contigs.RAST.CDS.1495. MetaNetX MNXR28674.
- CTP + proton + 1,2-diisopentadecanoyl-sn-glycerol 3-phosphate (13-methyl-tetradecanoyl, iso-C15) => CDP-1,2-diisopentadecanoylglycerol (13-methyl-tetradecanoyl, iso-C15) + Diphosphate in the cytosol. isopentadecanoyl-phosphatidate cytidylyltransferase (EC 2.7.7.41), encoded by ERR1022458.contigs.RAST.CDS.733. MetaNetX MNXR80504.
- CDP-1,2-diisopentadecanoylglycerol (13-methyl-tetradecanoyl, iso-C15) + L-serine => CMP + proton + Phosphatidylserine (13-methyl-tetradecanoyl, iso-C15) in the cytosol. isopentadecanoyl-CDPdiacylglycerol-serine O-phosphatidyltransferase (EC 2.7.8.8), encoded by ERR1022458.contigs.RAST.CDS.769. MetaNetX MNXR28686.
- proton + Phosphatidylserine (13-methyl-tetradecanoyl, iso-C15) => Carbon dioxide + Phosphatidylethanolamine (13-methyl-tetradecanoyl, iso-C15) in the cytosol. isopentadecanoyl-phosphatidylserine decarboxylase (EC 4.1.1.65), encoded by ERR1022458.contigs.RAST.CDS.768. MetaNetX MNXR28692.
- 1-isoheptadecanoyl-sn-glycerol 3-phosphate (15-methyl-hexadecanoyl, iso-C17) + fa11coa, Iso-C17:0 CoA Isoheptadecanoyl-CoA => Coenzyme A + 1,2-diisoheptadecanoyl-sn-glycerol 3-phosphate (15-methyl-hexadecanoyl, iso-C17) in the cytosol. isoheptadecanoyl-1-acylglycerol-3-phosphate O-acyltransferase (EC 2.3.1.51), encoded by ERR1022458.contigs.RAST.CDS.1495. MetaNetX MNXR28672.
- CTP + proton + 1,2-diisoheptadecanoyl-sn-glycerol 3-phosphate (15-methyl-hexadecanoyl, iso-C17) => CDP-1,2-diisoheptadecanoylglycerol (15-methyl-hexadecanoyl, iso-C17) + Diphosphate in the cytosol. isoheptadecanoyl-phosphatidate cytidylyltransferase (EC 2.7.7.41), encoded by ERR1022458.contigs.RAST.CDS.733. MetaNetX MNXR80501.
- CDP-1,2-diisoheptadecanoylglycerol (15-methyl-hexadecanoyl, iso-C17) + Glycerol 3-phosphate => CMP + proton + Phosphatidylglycerophosphate (15-methyl-hexadecanoyl, iso-C17) in the cytosol. isoheptadecanoyl-CDPdiacylglycerolsn-glycerol-3-phosphate 3-phosphatidyltransferase (EC 2.7.8.5), no gene assigned. MetaNetX MNXR28716.
- Water + Phosphatidylglycerophosphate (15-methyl-hexadecanoyl, iso-C17) => Phosphatidylglycerol (15-methyl-hexadecanoyl, iso-C17) + hydrogenphosphate in the cytosol. isoheptadecanoyl-Phosphatidylglycerophosphate phosphohydrolase (EC 3.1.3.27), no gene assigned. MetaNetX MNXR28722.
- CDP-1,2-diisoheptadecanoylglycerol (15-methyl-hexadecanoyl, iso-C17) + L-serine => CMP + proton + Phosphatidylserine (15-methyl-hexadecanoyl, iso-C17) in the cytosol. isoheptadecanoyl-CDPdiacylglycerol-serine O-phosphatidyltransferase (EC 2.7.8.8), encoded by ERR1022458.contigs.RAST.CDS.769. MetaNetX MNXR28683.
- proton + Phosphatidylserine (15-methyl-hexadecanoyl, iso-C17) => Carbon dioxide + Phosphatidylethanolamine (15-methyl-hexadecanoyl, iso-C17) in the cytosol. isoheptadecanoyl-phosphatidylserine decarboxylase (EC 4.1.1.65), encoded by ERR1022458.contigs.RAST.CDS.768. MetaNetX MNXR28689.
- Glycerol 3-phosphate + fa11coa, Iso-C17:0 CoA Isoheptadecanoyl-CoA => 1-isoheptadecanoyl-sn-glycerol 3-phosphate (15-methyl-hexadecanoyl, iso-C17) + Coenzyme A in the cytosol. isoheptadecanoyl-glycerol-3-phosphate O-acyltransferase (EC 2.3.1.15), no gene assigned. MetaNetX MNXR28662.
- 1-isohexadecanoyl-sn-glycerol 3-phosphate (14-methyl-pentadecanoyl, iso-C16) + fa6coa,Iso-C16:0 CoA Isohexadecanoyl-CoA => Coenzyme A + proton + 1,2-diisohexadecanoyl-sn-glycerol 3-phosphate (14-methyl-pentadecanoyl, iso-C16) in the cytosol. isohexadecanoyl-1-acylglycerol-3-phosphate O-acyltransferase (EC 2.3.1.51), encoded by ERR1022458.contigs.RAST.CDS.1495. MetaNetX MNXR28676.
- CTP + proton + 1,2-diisohexadecanoyl-sn-glycerol 3-phosphate (14-methyl-pentadecanoyl, iso-C16) => CDP-1,2-diisohexadecanoylglycerol (14-methyl-pentadecanoyl, iso-C16) + Diphosphate in the cytosol. isohexadecanoyl-phosphatidate cytidylyltransferase (EC 2.7.7.41), encoded by ERR1022458.contigs.RAST.CDS.733. MetaNetX MNXR80506.
- CDP-1,2-diisohexadecanoylglycerol (14-methyl-pentadecanoyl, iso-C16) + L-serine => CMP + proton + Phosphatidylserine (14-methyl-pentadecanoyl, iso-C16) in the cytosol. isohexadecanoyl-CDPdiacylglycerol-serine O-phosphatidyltransferase (EC 2.7.8.8), encoded by ERR1022458.contigs.RAST.CDS.769. MetaNetX MNXR28688.
- proton + Phosphatidylserine (14-methyl-pentadecanoyl, iso-C16) => Carbon dioxide + Phosphatidylethanolamine (14-methyl-pentadecanoyl, iso-C16) in the cytosol. isohexadecanoyl-phosphatidylserine decarboxylase (EC 4.1.1.65), encoded by ERR1022458.contigs.RAST.CDS.768. MetaNetX MNXR28694.
- 1-anteisopentadecanoyl-sn-glycerol 3-phosphate (12-methyl-tetradecanoyl, anteiso-C15) + fa4coa,Anteiso-C15:0 CoA Anteisopentadecanoyl-CoA => Coenzyme A + proton + 1,2-dianteisopentadecanoyl-sn-glycerol 3-phosphate (12-methyl-tetradecanoyl, anteiso-C15) in the cytosol. anteisopentadecanoyl-1-acylglycerol-3-phosphate O-acyltransferase (EC 2.3.1.51), encoded by ERR1022458.contigs.RAST.CDS.1495. MetaNetX MNXR28675.
- CTP + proton + 1,2-dianteisopentadecanoyl-sn-glycerol 3-phosphate (12-methyl-tetradecanoyl, anteiso-C15) => CDP-1,2-dianteisopentadecanoylglycerol (12-methyl-tetradecanoyl, anteiso-C15) + Diphosphate in the cytosol. anteisopentadecanoyl-phosphatidate cytidylyltransferase (EC 2.7.7.41), encoded by ERR1022458.contigs.RAST.CDS.733. MetaNetX MNXR80505.
- CDP-1,2-dianteisopentadecanoylglycerol (12-methyl-tetradecanoyl, anteiso-C15) + L-serine => CMP + proton + Phosphatidylserine (12-methyl-tetradecanoyl, anteiso-C15) in the cytosol. anteisopentadecanoyl-CDPdiacylglycerol-serine O-phosphatidyltransferase (EC 2.7.8.8), encoded by ERR1022458.contigs.RAST.CDS.769. MetaNetX MNXR28687.
- proton + Phosphatidylserine (12-methyl-tetradecanoyl, anteiso-C15) => Carbon dioxide + Phosphatidylethanolamine (12-methyl-tetradecanoyl, anteiso-C15) in the cytosol. anteisopentadecanoyl-phosphatidylserine decarboxylase (EC 4.1.1.65), encoded by ERR1022458.contigs.RAST.CDS.768. MetaNetX MNXR28693.
- 1-anteisoheptadecanoyl-sn-glycerol 3-phosphate (14-methyl-hexadecanoyl, anteiso-C17) + fa12coa,Anteiso-C17:0 CoA Anteisoheptadecanoyl-CoA => Coenzyme A + 1,2-dianteisoheptadecanoyl-sn-glycerol 3-phosphate (14-methyl-hexadecanoyl, anteiso-C17) in the cytosol. anteisoheptadecanoyl-1-acylglycerol-3-phosphate O-acyltransferase (EC 2.3.1.51), encoded by ERR1022458.contigs.RAST.CDS.1495. MetaNetX MNXR28671.
- CTP + proton + 1,2-dianteisoheptadecanoyl-sn-glycerol 3-phosphate (14-methyl-hexadecanoyl, anteiso-C17) => CDP-1,2-dianteisoheptadecanoylglycerol (14-methyl-hexadecanoyl, anteiso-C17) + Diphosphate in the cytosol. anteisoheptadecanoyl-phosphatidate cytidylyltransferase (EC 2.7.7.41), encoded by ERR1022458.contigs.RAST.CDS.733. MetaNetX MNXR80502.
- CDP-1,2-dianteisoheptadecanoylglycerol (14-methyl-hexadecanoyl, anteiso-C17) + Glycerol 3-phosphate => CMP + proton + Phosphatidylglycerophosphate (14-methyl-hexadecanoyl, anteiso-C17) in the cytosol. anteisoheptadecanoyl-CDPdiacylglycerolsn-glycerol-3-phosphate 3-phosphatidyltransferase (EC 2.7.8.5), no gene assigned. MetaNetX MNXR28717.
- Water + Phosphatidylglycerophosphate (14-methyl-hexadecanoyl, anteiso-C17) => Phosphatidylglycerol (14-methyl-hexadecanoyl, anteiso-C17) + hydrogenphosphate in the cytosol. anteisoheptadecanoyl-Phosphatidylglycerophosphate phosphohydrolase (EC 3.1.3.27), no gene assigned. MetaNetX MNXR28723.
- CDP-1,2-dianteisoheptadecanoylglycerol (14-methyl-hexadecanoyl, anteiso-C17) + L-serine => CMP + proton + Phosphatidylserine (14-methyl-hexadecanoyl, anteiso-C17) in the cytosol. anteisoheptadecanoyl-CDPdiacylglycerol-serine O-phosphatidyltransferase (EC 2.7.8.8), encoded by ERR1022458.contigs.RAST.CDS.769. MetaNetX MNXR28684.
- proton + Phosphatidylserine (14-methyl-hexadecanoyl, anteiso-C17) => Carbon dioxide + Phosphatidylethanolamine (14-methyl-hexadecanoyl, anteiso-C17) in the cytosol. anteisoheptadecanoyl-phosphatidylserine decarboxylase (EC 4.1.1.65), encoded by ERR1022458.contigs.RAST.CDS.768. MetaNetX MNXR28690.
- fa12coa,Anteiso-C17:0 CoA Anteisoheptadecanoyl-CoA + Glycerol 3-phosphate => 1-anteisoheptadecanoyl-sn-glycerol 3-phosphate (14-methyl-hexadecanoyl, anteiso-C17) + Coenzyme A in the cytosol. anteisoheptadecanoyl-glycerol-3-phosphate O-acyltransferase (EC 2.3.1.15), no gene assigned. MetaNetX MNXR28663.
- CTP + proton + 1,2-didodecanoyl-sn-glycerol 3-phosphate => CDP-1,2-didodecanoylglycerol + Diphosphate in the cytosol. CDP-diacylglycerol synthetase (n-C12:0) (EC 2.7.7.41), encoded by ERR1022458.contigs.RAST.CDS.733. MetaNetX MNXR68647.
- CDP-1,2-didodecanoylglycerol + L-serine => CMP + proton + phosphatidylserine (didodecanoyl, n-C12:0) in the cytosol. Phosphatidylserine syntase (n-C12:0) (EC 2.7.8.8), encoded by ERR1022458.contigs.RAST.CDS.769. MetaNetX MNXR69812.
- proton + phosphatidylserine (didodecanoyl, n-C12:0) => Carbon dioxide + phosphatidylethanolamine (didodecanoyl, n-C12:0) in the cytosol. Phosphatidylserine decarboxylase (n-C12:0) (EC 4.1.1.65), encoded by ERR1022458.contigs.RAST.CDS.768. MetaNetX MNXR84034.
- 1-tetradecanoyl-sn-glycerol 3-phosphate + Myristoyl-ACP (n-C14:0ACP) => acyl carrier protein + 1,2-ditetradecanoyl-sn-glycerol 3-phosphate in the cytosol. 1-tetradecanoyl-sn-glycerol 3-phosphate O-acyltransferase (n-C14:0) (EC 2.3.1.51), encoded by ERR1022458.contigs.RAST.CDS.1495. MetaNetX MNXR81582.
- 1-tetradec-7-enoyl-sn-glycerol 3-phosphate + cis-tetradec-7-enoyl-[acyl-carrier protein] (n-C14:1) => acyl carrier protein + 1,2-ditetradec-7-enoyl-sn-glycerol 3-phosphate in the cytosol. 1-tetradec-7-enoyl-sn-glycerol 3-phosphate O-acyltransferase (n-C14:1) (EC 2.3.1.51), encoded by ERR1022458.contigs.RAST.CDS.1495. MetaNetX MNXR68313.
- CTP + proton + 1,2-ditetradec-7-enoyl-sn-glycerol 3-phosphate => CDP-1,2-ditetradec-7-enoylglycerol + Diphosphate in the cytosol. CDP-diacylglycerol synthetase (n-C14:1) (EC 2.7.7.41), encoded by ERR1022458.contigs.RAST.CDS.733. MetaNetX MNXR68649.
- CDP-1,2-ditetradec-7-enoylglycerol + L-serine => CMP + proton + phosphatidylserine (ditetradec-7-enoyl, n-C14:1) in the cytosol. Phosphatidylserine syntase (n-C14:1) (EC 2.7.8.8), encoded by ERR1022458.contigs.RAST.CDS.769. MetaNetX MNXR69814.
- proton + phosphatidylserine (ditetradec-7-enoyl, n-C14:1) => Carbon dioxide + phosphatidylethanolamine (ditetradec-7-enoyl, n-C14:1) in the cytosol. Phosphatidylserine decarboxylase (n-C14:1) (EC 4.1.1.65), encoded by ERR1022458.contigs.RAST.CDS.768. MetaNetX MNXR94266.
- 1-hexadecanoyl-sn-glycerol 3-phosphate + Palmitoyl-ACP (n-C16:0ACP) => acyl carrier protein + 1,2-dihexadecanoyl-sn-glycerol 3-phosphate in the cytosol. 1-hexadecanoyl-sn-glycerol 3-phosphate O-acyltransferase (n-C16:0) (EC 2.3.1.51), encoded by ERR1022458.contigs.RAST.CDS.1495. MetaNetX MNXR81583.
- 1-hexadec-9-enoyl-sn-glycerol 3-phosphate + cis-hexadec-9-enoyl-[acyl-carrier protein] (n-C16:1) => acyl carrier protein + 1,2-dihexadec-9-enoyl-sn-glycerol 3-phosphate in the cytosol. 1-hexadec-7-enoyl-sn-glycerol 3-phosphate O-acyltransferase (n-C16:1) (EC 2.3.1.51), encoded by ERR1022458.contigs.RAST.CDS.1495. MetaNetX MNXR81585.
- CTP + proton + 1,2-dihexadec-9-enoyl-sn-glycerol 3-phosphate => CDP-1,2-dihexadec-9-enoylglycerol + Diphosphate in the cytosol. CDP-diacylglycerol synthetase (n-C16:1) (EC 2.7.7.41), encoded by ERR1022458.contigs.RAST.CDS.733. MetaNetX MNXR68652.
- CDP-1,2-dihexadec-9-enoylglycerol + L-serine => CMP + proton + phosphatidylserine (dihexadec-9-enoyl, n-C16:1) in the cytosol. Phosphatidylserine syntase (n-C16:1) (EC 2.7.8.8), encoded by ERR1022458.contigs.RAST.CDS.769. MetaNetX MNXR69816.
- proton + phosphatidylserine (dihexadec-9-enoyl, n-C16:1) => Carbon dioxide + phosphatidylethanolamine (dihexadec-9enoyl, n-C16:1) in the cytosol. Phosphatidylserine decarboxylase (n-C16:1) (EC 4.1.1.65), encoded by ERR1022458.contigs.RAST.CDS.768. MetaNetX MNXR84036.
- 1-octadec-11-enoyl-sn-glycerol 3-phosphate + cis-octadec-11-enoyl-[acyl-carrier protein] (n-C18:1) => acyl carrier protein + 1,2-dioctadec-11-enoyl-sn-glycerol 3-phosphate in the cytosol. 1-octadec-7-enoyl-sn-glycerol 3-phosphate O-acyltransferase (n-C18:1) (EC 2.3.1.51), encoded by ERR1022458.contigs.RAST.CDS.1495. MetaNetX MNXR81588.
- CTP + proton + 1,2-dioctadec-11-enoyl-sn-glycerol 3-phosphate => CDP-1,2-dioctadec-11-enoylglycerol + Diphosphate in the cytosol. CDP-diacylglycerol synthetase (n-C18:1) (EC 2.7.7.41), encoded by ERR1022458.contigs.RAST.CDS.733. MetaNetX MNXR68654.
- CDP-1,2-dioctadec-11-enoylglycerol + L-serine => CMP + proton + phosphatidylserine (dioctadec-11-enoyl, n-C18:1) in the cytosol. Phosphatidylserine syntase (n-C18:1) (EC 2.7.8.8), encoded by ERR1022458.contigs.RAST.CDS.769. MetaNetX MNXR69818.
- proton + phosphatidylserine (dioctadec-11-enoyl, n-C18:1) => Carbon dioxide + phosphatidylethanolamine (dioctadec-11-enoyl, n-C18:1) in the cytosol. Phosphatidylserine decarboxylase (n-C18:1) (EC 4.1.1.65), encoded by ERR1022458.contigs.RAST.CDS.768. MetaNetX MNXR69807.
- 1,2-Diacyl-sn-glycerol (didodecanoyl, n-C12:0) + ATP => ADP + proton + 1,2-didodecanoyl-sn-glycerol 3-phosphate in the cytosol. diacylglycerol kinase (n-C12:0) (EC 2.7.1.107), encoded by ERR1022458.contigs.RAST.CDS.4288. MetaNetX MNXR94179.
- 1,2-Diacyl-sn-glycerol (ditetradecanoyl, n-C14:0) + ATP => ADP + proton + 1,2-ditetradecanoyl-sn-glycerol 3-phosphate in the cytosol. diacylglycerol kinase (n-C14:0) (EC 2.7.1.107), encoded by ERR1022458.contigs.RAST.CDS.4288. MetaNetX MNXR94180.
- 1,2-Diacyl-sn-glycerol (ditetradec-7-enoyl, n-C14:1) + ATP => ADP + proton + 1,2-ditetradec-7-enoyl-sn-glycerol 3-phosphate in the cytosol. diacylglycerol kinase (n-C14:1) (EC 2.7.1.107), encoded by ERR1022458.contigs.RAST.CDS.4288. MetaNetX MNXR94181.
- 1,2-Diacyl-sn-glycerol (dihexadecanoyl, n-C16:0) + ATP => ADP + proton + 1,2-dihexadecanoyl-sn-glycerol 3-phosphate in the cytosol. diacylglycerol kinase (n-C16:0) (EC 2.7.1.107), encoded by ERR1022458.contigs.RAST.CDS.4288. MetaNetX MNXR82117.
- 1,2-Diacyl-sn-glycerol (dihexadec-9-enoyl, n-C16:1) + ATP => ADP + proton + 1,2-dihexadec-9-enoyl-sn-glycerol 3-phosphate in the cytosol. diacylglycerol kinase (n-C16:1) (EC 2.7.1.107), encoded by ERR1022458.contigs.RAST.CDS.4288. MetaNetX MNXR94182.
- 1,2-Diacyl-sn-glycerol (dioctadecanoyl, n-C18:0) + ATP => ADP + proton + 1,2-dioctadecanoyl-sn-glycerol 3-phosphate in the cytosol. diacylglycerol kinase (n-C18:0) (EC 2.7.1.107), encoded by ERR1022458.contigs.RAST.CDS.4288. MetaNetX MNXR94183.
- 1,2-Diacyl-sn-glycerol (dioctadec-11-enoyl, n-C18:1) + ATP => ADP + proton + 1,2-dioctadec-11-enoyl-sn-glycerol 3-phosphate in the cytosol. diacylglycerol kinase (n-C18:1) (EC 2.7.1.107), encoded by ERR1022458.contigs.RAST.CDS.4288. MetaNetX MNXR94184.
- sn-Glycero-3-phosphocholine + Water => Choline + Glycerol 3-phosphate + proton in the cytosol. Glycerophosphodiester Phosphodiesterase (Glycerophosphocholine) (EC 3.1.4.2, 3.1.4.46), encoded by ERR1022458.contigs.RAST.CDS.466. Rhea 16064; KEGG R01030; MetaNetX MNXR100410.
- Glycerol 3-phosphate + Octadecanoyl-ACP (n-C18:0ACP) => 1-octadecanoyl-sn-glycerol 3-phosphate + acyl carrier protein in the cytosol. glycerol-3-phosphate acyltransferase (C18:0) (EC 2.3.1.15), no gene assigned. MetaNetX MNXR82926.
- 1-octadecanoyl-sn-glycerol 3-phosphate + Octadecanoyl-ACP (n-C18:0ACP) => acyl carrier protein + 1,2-dioctadecanoyl-sn-glycerol 3-phosphate in the cytosol. 1-octadecanoyl-sn-glycerol 3-phosphate O-acyltransferase (n-C18:0) (EC 2.3.1.51), encoded by ERR1022458.contigs.RAST.CDS.1495. MetaNetX MNXR81586.
- Glycerol 3-phosphate + Nicotinamide adenine dinucleotide <=> Dihydroxyacetone phosphate + proton + Nicotinamide adenine dinucleotide - reduced in the cytosol. Glycerol-3-Phosphate Dehydrogenase (NAD) (EC 1.1.1.94), encoded by ERR1022458.contigs.RAST.CDS.4072. MetaNetX MNXR2438.
- Dihydroxyacetone phosphate + Water => glycerone + hydrogenphosphate in the cytosol. Alkaline Phosphatase (EC 3.1.3.1), encoded by ERR1022458.contigs.RAST.CDS.3542 or ERR1022458.contigs.RAST.CDS.1240. MetaNetX MNXR662.
- Glycerol 3-phosphate + Nicotinamide adenine dinucleotide phosphate => Dihydroxyacetone phosphate + proton + Nicotinamide adenine dinucleotide phosphate - reduced in the cytosol. glycerol-3-phosphate dehydrogenase (NADP) (EC 1.1.1.94), encoded by ERR1022458.contigs.RAST.CDS.4072. Rhea 11099; KEGG R00844; MetaNetX MNXR99877.
- sn-Glycero-3-phosphoethanolamine + Water => Ethanolamine + Glycerol 3-phosphate + proton in the cytosol. Glycerophosphodiester phosphodiesterase (Glycerophosphoethanolamine) (EC 3.1.4.46), encoded by ERR1022458.contigs.RAST.CDS.466. MetaNetX MNXR2803.
- Glycerophosphoglycerol + Water => Glycerol 3-phosphate + Glycerol + proton in the cytosol. Glycerophosphodiester phosphodiesterase (Glycerophosphoglycerol) (EC 3.1.4.46), encoded by ERR1022458.contigs.RAST.CDS.466. MetaNetX MNXR69183.
- 1,2-Dianteisoheptadecanoyl-sn-glycerol + ATP => ADP + proton + 1,2-dianteisoheptadecanoyl-sn-glycerol 3-phosphate (14-methyl-hexadecanoyl, anteiso-C17) in the cytosol. anteisoheptadecanoyl-Diacylglycerol kinase (EC 2.7.1.107), encoded by ERR1022458.contigs.RAST.CDS.4288. MetaNetX MNXR28711.
- 1,2-Dianteisopentadecanoyl-sn-glycerol + ATP => ADP + proton + 1,2-dianteisopentadecanoyl-sn-glycerol 3-phosphate (12-methyl-tetradecanoyl, anteiso-C15) in the cytosol. anteisopentadecanoyl-Diacylglycerol kinase (EC 2.7.1.107), encoded by ERR1022458.contigs.RAST.CDS.4288. MetaNetX MNXR28714.
- 1,2-Diisoheptadecanoyl-sn-glycerol + ATP => ADP + proton + 1,2-diisoheptadecanoyl-sn-glycerol 3-phosphate (15-methyl-hexadecanoyl, iso-C17) in the cytosol. isoheptadecanoyl-Diacylglycerol kinase (EC 2.7.1.107), encoded by ERR1022458.contigs.RAST.CDS.4288. MetaNetX MNXR28710.
- 1,2-Diisohexadecanoyl-sn-glycerol + ATP => ADP + proton + 1,2-diisohexadecanoyl-sn-glycerol 3-phosphate (14-methyl-pentadecanoyl, iso-C16) in the cytosol. isohexadecanoyl-Diacylglycerol kinase (EC 2.7.1.107), encoded by ERR1022458.contigs.RAST.CDS.4288. MetaNetX MNXR28715.
- 1,2-Diisopentadecanoyl-sn-glycerol + ATP => ADP + proton + 1,2-diisopentadecanoyl-sn-glycerol 3-phosphate (13-methyl-tetradecanoyl, iso-C15) in the cytosol. isopentadecanoyl-Diacylglycerol kinase (EC 2.7.1.107), encoded by ERR1022458.contigs.RAST.CDS.4288. MetaNetX MNXR28713.
- 1,2-Diisotetradecanoyl-sn-glycerol + ATP => ADP + proton + 1,2-diisotetradecanoyl-sn-glycerol 3-phosphate (12-methyl-tridecanoyl, iso-C14) in the cytosol. isotetradecanoyl-Diacylglycerol kinase (EC 2.7.1.107), encoded by ERR1022458.contigs.RAST.CDS.4288. MetaNetX MNXR28712.